miBC2022_Pumilibacter_muris_CLA_AA_M08-draft (thh32/MiMiC2): N-acetylglucosamine degradation I
Organism: an organism or community that the file does not name
4 reactions and 2 genes.

1. N-Acetyl-D-glucosamine-6-phosphate amidohydrolase, EC 3.5.1.25, 3.5.1.80
   H2O + N-Acetyl-D-glucosamine 6-phosphate → Acetate + D-Glucosamine phosphate  (cytosol)
   Genes: NODE_6_length_177743_cov_364.781247_19883_20959

2. N-Acetyl-D-galactosamine 6-phosphate amidohydrolase, EC 3.5.1.25, 3.5.1.80
   H2O + N-Acetyl-D-galactosamine 6-phosphate ⇌ Acetate + D-Galactosamine 6-phosphate  (cytosol)
   Genes: NODE_6_length_177743_cov_364.781247_19883_20959

3. D-glucosamine-6-phosphate aminohydrolase (ketol isomerizing), EC 3.5.99.6, 5.3.1.10
   H2O + D-Glucosamine phosphate → NH3 + D-fructose-6-phosphate  (cytosol)
   Genes: NODE_6_length_177743_cov_364.781247_19045_19764

4. D-glucosamine-6-phosphate aminohydrolase (ketol isomerizing), EC 3.5.99.6, 5.3.1.10
   H2O + D-Glucosamine phosphate → NH3 + 6-O-phosphonato-beta-D-fructofuranose  (cytosol)
   Genes: NODE_6_length_177743_cov_364.781247_19045_19764